Organism: Claviceps purpurea
Category: Metabolite Pathway / Metabolic
Propagated by homology from SMP0653502

Summary
The metabolism of 1-Acyl-sn-glycero-3-phosphoethanolamine compounds represents a tightly coordinated sequence of biosynthetic and degradative processes that connect lipid metabolism with central carbon pathways such as glycolysis. The pathway typically begins with the formation of glycerol 3-phosphate, generated through the NADPH-dependent reduction of dihydroxyacetone phosphate (DHAP) by glycerol-3-phosphate dehydrogenase, linking the lipid pathway to glycolytic intermediates. This glycerol 3-phosphate then serves as a foundational scaffold for phospholipid biosynthesis. In the first acylation step, glycerol-3-phosphate acyltransferase transfers an acyl group from a corresponding acyl-CoA (such as lauroyl-, myristoyl-, or palmitoyl-CoA) to the sn-1 position, producing a lysophosphatidic acid (LysoPA) species. A second acyl chain, typically unsaturated, is added at the sn-2 position by 1-acylglycerol-3-phosphate O-acyltransferase, forming a fully acylated phosphatidic acid (PA). This PA is then activated by CDP-diglyceride synthetase using cytidine triphosphate (CTP) to yield CDP-diacylglycerol (CDP-DG), a key intermediate in the biosynthesis of phospholipids. Through the action of phosphatidylserine synthase, L-serine is incorporated to form phosphatidylserine (PS), which is subsequently decarboxylated by phosphatidylserine decarboxylase to produce phosphatidylethanolamine (PE). This PE can then undergo N-acylation of its ethanolamine headgroup, catalyzed by phospholipase A1, which transfers an additional acyl group (often saturated) from an acyl-CoA to form 1-Acyl-sn-glycero-3-phosphoethanolamine (N-acyl-PE). At this point, the N-acyl-PE molecule may function as a membrane-associated signaling or structural lipid. However, it can also be routed back into central metabolism. Glycerophosphoryl diester phosphodiesterase hydrolyzes the compound to yield 1-acyl-sn-glycerol 3-phosphate, ethanolamine, and a proton. The liberated ethanolamine is further catabolized by ethanolamine ammonia-lyase, which converts it into acetaldehyde and ammonia. Acetaldehyde is then oxidized by acetaldehyde dehydrogenase in the presence of NAD⁺ and Coenzyme A to form acetyl-CoA, a core metabolic intermediate that feeds directly into the TCA cycle or glycolysis via the acetyl-CoA.

Pathway: 1-Acyl-sn-glycero-3-phosphoglycerol (N-C16:0) metabolism (SMP0691690)